One subsystem of 1056_or_mb1_mdr_rdr_dp_mb2_lib_bz_fix (JorgeAEP/JorgeEspejel_MasterThesis), a genome-scale metabolic model of an organism or community that the file does not name: 4 reactions and 12 genes.
The model file names no subsystems; reactions are grouped by the subsystem or pathway that their identifiers have in BiGG, VMH, KEGG or MetaCyc, so a group may be only a fragment of its pathway.

1. Methylglyoxal synthase, EC 4.2.3.3
   Dihydroxyacetone phosphate -> Methylglyoxal + Phosphate  (cytosol)
   Genes: LGNGDG_04300 (can also be spontaneous)

2. Aldose reductase (methylglyoxal), EC 1.1.1.-
   H+ + Methylglyoxal + NADPH -> Acetol cytosol + NADP+  (cytosol)
   Genes: LGNGDG_01319 or LGNGDG_02441 or LGNGDG_03429 or LGNGDG_03556 or LGNGDG_04448 or LGNGDG_05073

3. Lactoylglutathione lyase, EC 4.4.1.5
   Reduced glutathione + Methylglyoxal -> (R)-S-Lactoylglutathione  (cytosol)
   Genes: LGNGDG_03608

4. Hydroxyacylglutathione hydrolase, EC 3.1.2.6
   H2O + (R)-S-Lactoylglutathione -> Reduced glutathione + H+ + D-Lactate  (cytosol)
   Genes: LGNGDG_01180 or LGNGDG_01500 or LGNGDG_03015 or LGNGDG_04105

Genes: LGNGDG_01319, LGNGDG_02441, LGNGDG_03429, LGNGDG_03556, LGNGDG_04448, LGNGDG_05073, LGNGDG_01180, LGNGDG_01500, LGNGDG_03015, LGNGDG_04105, LGNGDG_03608, LGNGDG_04300

Subsystem: Methylglyoxal Metabolism